One subsystem of 1309.331 (emmamglass/PATHGENN), a genome-scale metabolic model of Streptococcus mutans: 15 reactions and 19 genes.
The model file names no subsystems; reactions are grouped by the subsystem or pathway that their identifiers have in BiGG, VMH, KEGG or MetaCyc, so a group may be only a fragment of its pathway.
Gene identifiers with a prefix, such as noa:BKM31_32915, appear to be sequence matches in KEGG and can belong to other species.

1. D-Glucoside glucohydrolase, EC 3.2.1.21
   D-Glucoside + H2O <=> D-Glucose + ROH  (cytosol)
   Genes: noa:BKM31_32915

2. Cellobiose Glucohydrolase, EC 3.2.1.21
   CELB + H2O <=> 2 beta-D-Glucose  (cytosol)
   Genes: noa:BKM31_32915

3. Isomaltose 6-alpha-D-glucanohydrolase, EC 3.2.1.10
   Brachiose + H2O <=> beta-D-Glucose + ALPHA-D-GLUCOSE  (cytosol)
   Genes: cbe:Cbei_0735

4. maltose glucohydrolase, EC 3.2.1.20
   H2O + Maltose <=> 2 ALPHA-D-GLUCOSE  (cytosol)
   Genes: laci:CW733_16145 or pbu:L21SP3_01632

5. R06088, EC 3.2.1.20, 3.2.1.26, 3.2.1.48
   H2O + Sucrose <=> FRUCTOSE + ALPHA-D-GLUCOSE  (cytosol)
   Genes: laci:CW733_16145 or smu:SMU_1843 or pbu:L21SP3_01632

6. Alpha,Alpha-Trehalose-6-Phosphate Phosphoglucohydrolase, EC 3.2.1.122
   H2O + Trehalose 6-phosphate <=> ALPHA-D-GLUCOSE + 6-O-phosphonato-alpha-D-glucopyranose  (cytosol)
   Genes: smj:SMULJ23_1785

7. Hexokinase, EC 2.7.1.1, 2.7.1.4
   ATP + FRUCTOSE <=> ADP + H+ + 6-O-phosphonato-beta-D-fructofuranose  (cytosol)
   Genes: smc:SmuNN2025_0297

8. R06212, EC 2.7.1.69
   Sucrose + Protein N-pros-phosphohistidine <=> 6-Phosphosucrose + Protein histidine  (cytosol)
   Genes: cpat:CLPA_c29830 or smc:SmuNN2025_0296

9. Beta-Fructofuranosidase, EC 3.2.1.26
   H2O + 6-Phosphosucrose <=> D-glucose-6-phosphate + D-Fructose  (cytosol)
   Genes: smu:SMU_1843

10. Sucrose:Phosphate Alpha-D-Glucosyltransferase, EC 2.4.1.7
   Phosphate + Sucrose <=> D-Fructose + Glucose-1-phosphate  (cytosol)
   Genes: smj:SMULJ23_1131

11. 1,4-alpha-D-Glucan:orthophosphate alpha-D-glucosyltransferase, EC 2.4.1.1
   Glucose-1-phosphate + Amylose <=> Phosphate + Starch  (cytosol)
   Genes: smj:SMULJ23_0585 or smut:SMUGS5_07040 or smut:SMUGS5_06940 or smc:SmuNN2025_0545

12. Adenosine Diphosphate Glucose Pyrophosphorylase, EC 2.7.7.27
   ATP + Glucose-1-phosphate => ADPglucose + PPi  (cytosol)
   Genes: smc:SmuNN2025_0568 or smc:SmuNN2025_0567

13. rxn11965, EC 2.7.1.69
   TRHL + Protein N-pros-phosphohistidine <=> Trehalose 6-phosphate + Protein histidine  (cytosol)
   Genes: smc:SmuNN2025_1785

14. Protein-N(pai)-phosphohistidine:sugar N(pai)-phosphotransferase, EC 2.7.1.69
   Maltose + Protein N-pros-phosphohistidine <=> maltose-6-phosphate + Protein histidine  (cytosol)
   Genes: smj:SMULJ23_1793

15. beta-D-Glucose 1-phosphate 1,6-phosphomutase, EC 5.4.2.6
   beta-D-Glucose 1-phosphate <=> beta-D-Glucose 6-phosphate  (cytosol)
   Genes: ste:STER_0426

Subsystem: Starch and sucrose metabolism